One subsystem of Homo sapiens (SystemsBioinformatics/ecmtool), a genome-scale metabolic model of Homo sapiens: 3 reactions and 5 genes.

reaction | equation | compartment | EC | gene rule | PMID
Heme oxygenase 1 | 5 H+ + 3 NADPH + 3 O2 + Protoheme C34H30FeN4O4 -> Biliverdin cytosol + Carbon monoxide + Fe2+ + 3 H2O + 3 NADP+ | cytosol | 1.14.99.3 | HMOX2 or HMOX1 | -
Nad(p)h biliverdin reductase | Biliverdin cytosol + H+ + NADPH -> Bilirubin cytosol + NADP+ | cytosol | 1.3.1.24 | BLVRA | -
Bilirubin UDP-glucuronosyltransferase | Bilirubin cytosol + 2 H+ + UDP-D-glucuronate -> Bilirubin monoglucuronide + UDP C9H11N2O12P2 | cytosol | 2.4.1.17 | UGT1A1 or UGT1A4 | -

Genes: UGT1A1, UGT1A4, BLVRA, HMOX2, HMOX1

Subsystem: Heme Degradation